Lactobacillus reuteri strain 121 (Tjmoutinho/Lactobacillus): Primary bile acid biosynthesis
Organism: Limosilactobacillus reuteri
6 reactions and 3 genes.
The model file names no subsystems; reactions are grouped by the subsystem or pathway that their identifiers have in BiGG, VMH, KEGG or MetaCyc, so a group may be only a fragment of its pathway.

1. chenodeoxycholoyltaurine amidohydrolase, EC 3.5.1.24, 3.5.1.74
   H2O + Taurochenodeoxycholate <=> Taurine + Chenodiol  (cytosol)
   Genes: 1598_._276_._peg_._2138 or 1598_._276_._peg_._266

2. Taurocholate amidohydrolase, EC 3.5.1.24
   H2O + Taurocholate <=> Taurine + Cholate  (cytosol)
   Genes: 1598_._276_._peg_._2138 or 1598_._276_._peg_._266

3. Glycocholate amidohydrolase, EC 3.5.1.24
   H2O + Glycocholate <=> Glycine + Cholate  (cytosol)
   Genes: 1598_._276_._peg_._2138 or 1598_._276_._peg_._266

4. Glycochenodeoxycholate amidohydrolase, EC 3.5.1.24
   H2O + Glycochenodeoxycholate <=> Glycine + Chenodiol  (cytosol)
   Genes: 1598_._276_._peg_._2138 or 1598_._276_._peg_._266

5. 3alpha,7alpha,12alpha,24-tetrahydroxy-5beta-cholestanoyl-CoA:NAD+ oxidoreductase, EC 1.1.1.35
   NAD + 3alpha,7alpha,12alpha,24-Tetrahydroxy-5beta-cholestanoyl-CoA <=> NADH + H+ + 3alpha,7alpha,12alpha-Trihydroxy-5beta-24-oxocholestanoyl-CoA  (cytosol)
   Genes: 1598_._276_._peg_._1522

6. 3alpha,7alpha,24-trihydroxy-5beta-cholestanoyl-CoA:NAD+ oxidoreductase, EC 1.1.1.35
   NAD + 3alpha,7alpha,24-Trihydroxy-5beta-cholestanoyl-CoA <=> NADH + H+ + 3alpha,7alpha-Dihydroxy-5beta-24-oxocholestanoyl-CoA  (cytosol)
   Genes: 1598_._276_._peg_._1522

Genes: 1598_._276_._peg_._2138, 1598_._276_._peg_._266, 1598_._276_._peg_._1522